Tropane, piperidine and pyridine alkaloid biosynthesis in Thermodesulfobium narugense DSM 14796
Subsystem of Path2Models BMID000000140601, a genome-scale metabolic model of Thermodesulfobium narugense DSM 14796. It holds 2 reactions and 2 genes.
The model assigns no subsystems; reactions are grouped by the KEGG pathway of their KEGG reaction, so a group may be only a fragment of its pathway. Arrows are two-way because the pipeline did not curate directions.

1. L-Phenylalanine:2-oxoglutarate aminotransferase (MNXR32168_i), EC 2.6.1.1, 2.6.1.24, 2.6.1.42, 2.6.1.5, 2.6.1.57, 2.6.1.58, 2.6.1.60, 2.6.1.7, 2.6.1.9
   2-oxoglutarate + L-phenylalanine ⇌ keto-phenylpyruvate + L-glutamate  (intracellular)
   Genes: Thena_0615 or Thena_1045

2. L-phenylalanine:pyruvate aminotransferase (MNXR8072_i), EC 2.6.1.58
   pyruvate + L-phenylalanine ⇌ keto-phenylpyruvate + L-alanine zwitterion  (intracellular)
   Genes: Thena_0615 or Thena_1045